1984871.0 (lanl/friendlyNets): Nitrogen metabolism
Organism: Bifidobacterium vansinderenii
3 reactions and 2 genes.
The model file names no subsystems; reactions are grouped by the subsystem or pathway that their identifiers have in BiGG, VMH, KEGG or MetaCyc, so a group may be only a fragment of its pathway.

reaction | equation | compartment | EC | gene rule | PMID
ammonium-hydroxide:NADP+ oxidoreductase | 3 NADH + 5 H+ + Nitrite => 2 H2O + 3 NAD + NH3 | cytosol | 1.6.6.-, 1.7.1.15, 1.7.1.4 | WP_158214166.1 | -
carbonate hydro-lyase (carbon-dioxide-forming) | H+ + H2CO3 <=> H2O + CO2 | cytosol | 4.2.1.1 | WP_233133691.1 | -
carbamate hydro-lyase | Carbamate + 2 H+ => CO2 + NH3 | cytosol | 3.5.1.110, 4.2.1.104 | - | -